gamma-resorcylate degradation I in Serinicoccus marinus
Subsystem of Serinicoccus-marinus (paromita98/RECONSTRUCTION-OF-GENOME-SCALE-METABOLIC-MODEL), a genome-scale metabolic model of Serinicoccus marinus. It holds 3 reactions and 4 genes.

reaction | equation | compartment | EC | gene rule | PMID
rxn02141_c0: 3-oxoadipate:NAD+ oxidoreductase | H+ + NADH + Maleylacetate => NAD + 3-Oxoadipate | cytosol | 1.3.1.32 | NZ_CP043808_1_1169361_1170830 or NZ_CP043808_1_118565_117198 or NZ_CP043808_1_1233613_1234986 or NZ_CP043808_1_1243233_1244681 | -
rxn02142_c0: 3-oxoadipate:NADP+ oxidoreductase | H+ + NADPH + Maleylacetate => NADP + 3-Oxoadipate | cytosol | 1.3.1.32 | NZ_CP043808_1_1169361_1170830 or NZ_CP043808_1_118565_117198 or NZ_CP043808_1_1233613_1234986 or NZ_CP043808_1_1243233_1244681 | -
rxn16086_c0: maleylacetate reductase | H+ + NADH + 5-Methylmaleylacetate => NAD + 2-Methyl-3-oxoadipate | cytosol | 1.3.1.32 | NZ_CP043808_1_1169361_1170830 or NZ_CP043808_1_118565_117198 or NZ_CP043808_1_1233613_1234986 or NZ_CP043808_1_1243233_1244681 | -